One subsystem of iTSA525 (Wheaties91/ctherm_tsacch_coculture), a genome-scale metabolic model of an organism or community that the file does not name: 23 reactions and 17 genes.

reaction | equation | compartment | EC | gene rule | PMID
2-aceto-2-hydroxybutanoatesynthase | H+ + 2-Oxobutanoate + Pyruvate -> (S)-2-Aceto-2-hydroxybutanoate + CO2 | cytoplasm | 2.2.1.6 | acetolactate_synthase,_small_subunit | -
ketol-acid reductoisomerase (2-Acetolactate) | H+ + (S)-2-Aceto-2-hydroxybutanoate + NADPH <-> NADP+ + (R)-2,3-Dihydroxy-3-methylpentanoate | cytoplasm | 1.1.1.86 | Ketol__acid_reductoisomerase | -
Dihydroxy-aciddehydratase(2,3-dihydroxy-3-methylpentanoate) | (R)-2,3-Dihydroxy-3-methylpentanoate -> H2O + (S)-3-Methyl-2-oxopentanoate | cytoplasm | 4.2.1.9 | Dihydroxy__acid_dehydratase | -
isoleucinetransaminase | 2-Oxoglutarate + L-Isoleucine <-> L-Glutamate + (S)-3-Methyl-2-oxopentanoate | cytoplasm | 2.6.1.42 | branched__chain_amino_acid_aminotransferase | -
2 oxoisovalerate dehydrogenase acylating 3 methyl 2 oxopentanoate | NAD+ + CoA + (S)-3-Methyl-2-oxopentanoate -> NADH + CO2 + 2-Methylbutanoyl-CoA | cytoplasm | 1.2.1.25 | ABC__type_metal_ion_transporter,_periplasmic_subunit | -
leucinetransaminase(irreversible) | L-Glutamate + 4-Methyl-2-oxopentanoate -> 2-Oxoglutarate + L-Leucine | cytoplasm | 2.6.1.42 | branched__chain_amino_acid_aminotransferase | -
valine transaminase | 2-Oxoglutarate + L-Valine <-> L-Glutamate + 3-Methyl-2-oxobutanoate | cytoplasm | 2.6.1.42 | branched__chain_amino_acid_aminotransferase | -
2-isopropylmalatesynthase | Acetyl-CoA + H2O + 3-Methyl-2-oxobutanoate -> H+ + CoA + 3-Carboxy-3-hydroxy-4-methylpentanoate | cytoplasm | 2.3.3.13 | pyruvate_carboxyltransferase or 2__isopropylmalate_synthase/homocitrate_synthase_family_protein | -
2-isopropylmalatehydratase | H2O + 2-Isopropylmaleate <-> 3-Carboxy-3-hydroxy-4-methylpentanoate | cytoplasm | 4.2.1.33 | 3__isopropylmalate_dehydratase_large_subunit or 3__isopropylmalate_dehydratase_small_subunit | -
2 oxoisovalerate dehydrogenase acylating 3 methyl 2 oxobutanoate | NAD+ + CoA + 3-Methyl-2-oxobutanoate -> NADH + CO2 + Isobutyryl-CoA | cytoplasm | 1.2.1.25 | ABC__type_metal_ion_transporter,_periplasmic_subunit | -
Valine dehydrogenase | H2O + NAD+ + L-Valine <-> NADH + Ammonium + 3-Methyl-2-oxobutanoate + H+ | cytoplasm | 1.4.1.9, 2.6.1.42 | GenBank_Glu_Leu_Phe_Val_dehydrogenase_dimerization_region_2182 | -
Leucyl-tRNA synthetase | ATP + L-Leucine + tRNA(Leu) -> Diphosphate + AMP + L-Leucyl-tRNA(Leu) | cytoplasm | 6.1.1.4 | leucyl__tRNA_synthetase | -
acetolactatesynthase | H+ + 2 Pyruvate -> CO2 + (S)-2-Acetolactate | cytoplasm | 2.2.1.6 | acetolactate_synthase,_large_subunit,_biosynthetic_type | -
ketol-acid reductoisomerase (2,3-dihydroxy-3-methylbutanoate) | NADP+ + (R)-2,3-Dihydroxy-3-methylbutanoate <-> H+ + (S)-2-Acetolactate + NADPH | cytoplasm | 1.1.1.86 | Ketol__acid_reductoisomerase | -
dihydroxy-aciddehydratase(2,3-dihydroxy-3-methylbutanoate) | (R)-2,3-Dihydroxy-3-methylbutanoate -> H2O + 3-Methyl-2-oxobutanoate | cytoplasm | 4.2.1.9 | Dihydroxy__acid_dehydratase | -
Isoleucyl-tRNA synthetase | ATP + L-Isoleucine + tRNA(Ile) -> Diphosphate + AMP + L-Isoleucyl-tRNA(Ile) | cytoplasm | 6.1.1.5 | Isoleucyl__tRNA_synthetase | -
3-isopropylmalatedehydrogenase | NAD+ + 3-Carboxy-2-hydroxy-4-methylpentanoate -> NADH + H+ + 3-Carboxy-4-methyl-2-oxopentanoate | cytoplasm | 1.1.1.85 | 3__isopropylmalate_dehydrogenase | -
2-Oxo-4-methyl-3-carboxypentanoatedecarboxylation | H+ + 3-Carboxy-4-methyl-2-oxopentanoate -> CO2 + 4-Methyl-2-oxopentanoate | cytoplasm | 1.1.1.85 | 3__isopropylmalate_dehydrogenase | -
2 oxoisovalerate dehydrogenase acylating 4 methyl 2 oxopentaoate | NAD+ + CoA + 4-Methyl-2-oxopentanoate <-> NADH + CO2 + Isovaleryl-CoA | cytoplasm | 1.2.1.25 | ABC__type_metal_ion_transporter,_periplasmic_subunit | -
3-isopropylmalatedehydratase | 3-Carboxy-2-hydroxy-4-methylpentanoate <-> H2O + 2-Isopropylmaleate | cytoplasm | 4.2.1.33 | 3__isopropylmalate_dehydratase_large_subunit or 3__isopropylmalate_dehydratase_small_subunit | -
Valyl-tRNA synthetase | ATP + L-Valine + tRNA(Val) -> Diphosphate + AMP + L-Valyl-tRNA(Val) | cytoplasm | 6.1.1.9 | Valyl__tRNA_synthetase | -
Methylmalonyl-CoA decarboxylase | H+ + (S)-Methylmalonyl-CoA -> CO2 + Propanoyl-CoA | cytoplasm | 4.1.1.9 | biotin/lipoyl_attachment_domain__containing_protein | -
Propionyl-CoAcarboxylase,mitochondrial | ATP + Bicarbonate + Propanoyl-CoA -> H+ + ADP + Phosphate + (S)-Methylmalonyl-CoA | cytoplasm | 6.4.1.3 | carboxyl_transferase | -

Subsystem: Valine, Leucine, and Isoleucine Metabolism